Phosphatidylethanolamine Biosynthesis PE(18:1(11Z)/18:2(9Z,12Z)) (SMP0071754, PW072770)

Organism: Arabidopsis thaliana
Category: Metabolite Pathway / Metabolic

Description:
Phosphatidylethanolamines (PE) are a class of phospholipids that incorporate a phosphoric acid headgroup into a diacylglycerol backbone. They are the second most abundant phospholipid in eukaryotic cell membranes, and contrary to phosphatidylcholine, it is concentrated with phosphatidylserine in the cell membrane's inner leaflet. In Arabidopsis thaliana, there exist two phosphatidylethanolamine biosynthesis pathways. The first pathway consists of mainly enzymes localized to either the cytosol or the cell membrane. Cell membrane-localized enzymes in this pathway are not drawn as such for clarity. Instead, they are indicated with a dark green colour and appear to be free floating in the cytosol. This first pathway begins with serine decarboxylase catalyzing the biosynthesis of ethanolamine from serine. It requires pyridoxal 5'-phosphate as a cofactor. Next, choline/ethanolamine kinase, localized to the cell membrane, catalyzes the conversion of ethanolamine to phosphoethanolamine. Then ethanolamine-phosphate cytidylyltransferase, localized to the mitochondria outer membrane, catalyzes the conversion of phosphoethanolamine to CDP-ethanolamine. Last, choline/ethanolaminephosphotransferase, localized to the cell membrane, catalyzes phosphatidylethanolamine CDP-ethanolamine, respectively. The second pathway consists of mainly enzymes localized to the endoplasmic reticulum membrane (also depicted in dark green in the image. Beginning in the cytosol, glycerol-3-phosphate dehydrogenase [NAD(+)] catalyzes the interconversion of glycerone phosphate (from glycolysis) and glycerol 3-phosphate. After glycerol 3-phosphate enters the endoplasmic reticulum, glycerol-3-phosphate acyltransferase esterifies the acyl-group from acyl-CoA to the sn-1 position of glycerol-3-phosphate. Third, 1-acyl-sn-glycerol-3-phosphate acyltransferase 2 catalyzes the conversion of lysophosphatidic acid (LPA or 1-acyl-sn-glycerol 3-phosphate) into phosphatidic acid (PA or 1,2-diacyl-sn-glycerol 3-phosphate) by incorporating an acyl moiety at the 2nd position. Fourth, phosphatidate cytidylyltransferase catalyzes the conversion of a 1,2-diacyl-sn-glycerol 3-phosphate into a CDP-diacylglycerol. It requires a magnesium ion as a cofactor. Fifth, CDP-diacylglycerol--serine O-phosphatidyltransferase catalyzes the synthesis of phosphatidylserine from L-serine and a CDP-diacylglycerol. Last, phosphatidylserine decarboxylase catalyzes the formation of phosphatidylethanolamine from phosphatidylserine. It requires pyruvate as a cofactor.

Steps:
1. Hydrogen Ion + L-Serine => Ethanolamine + Carbon dioxide; catalysed by serine decarboxylase (EMB1075); EC 4.1.1.-
2. Ethanolamine + Adenosine triphosphate => Adenosine diphosphate + Hydrogen Ion + O-Phosphoethanolamine; catalysed by choline/ethanolamine kinase (CK1); EC 2.7.1.82
3. Cytidine triphosphate + O-Phosphoethanolamine => CDP-Ethanolamine + Pyrophosphate; catalysed by ethanolamine-phosphate cytidylyltransferase (PECT1); EC 2.7.7.14
4. NADH + Dihydroxyacetone phosphate + Hydrogen Ion <=> NAD + Glycerol 3-phosphate; catalysed by glycerol-3-phosphate dehydrogenase [NAD(+)] (GPDHC1); EC 1.1.1.8
5. Transport: Glycerol 3-phosphate [Cytosol] => Glycerol 3-phosphate [Endoplasmic Reticulum]
6. Glycerol 3-phosphate + cis-Vaccenoyl-CoA => Coenzyme A + LPA(18:1(11Z)/0:0); catalysed by glycerol-3-phosphate acyltransferase 1 (GPAT1)
7. Linoleoyl-CoA + LPA(18:1(11Z)/0:0) => Coenzyme A + PA(18:1(11Z)/18:2(9Z,12Z)); catalysed by 1-acyl-sn-glycerol-3-phosphate acyltransferase 2 (LPAT2)
8. PA(18:1(11Z)/18:2(9Z,12Z)) + Cytidine triphosphate => CDP-DG(18:1(11Z)/18:2(9Z,12Z)) + Pyrophosphate; catalysed by phosphatidate cytidylyltransferase 1 (CDS1)
9. L-Serine + CDP-DG(18:1(11Z)/18:2(9Z,12Z)) => Cytidine monophosphate + PS(18:1(11Z)/18:2(9Z,12Z)); catalysed by CDP-diacylglycerol--serine O-phosphatidyltransferase (PSS1)
10. PS(18:1(11Z)/18:2(9Z,12Z)) => Carbon dioxide + PE(18:1(11Z)/18:2(9Z,12Z)); catalysed by phosphatidylserine decarboxylase proenzyme 3 (PSD3)
11. Transport: PE(18:1(11Z)/18:2(9Z,12Z)) [Endoplasmic Reticulum] => PE(18:1(11Z)/18:2(9Z,12Z)) [Cytosol]
12. Water + PE(18:1(11Z)/18:2(9Z,12Z)) => Ethanolamine + PA(18:1(11Z)/18:2(9Z,12Z)); catalysed by phospholipase D alpha (PLDALPHA1)
13. Water + PE(18:1(11Z)/18:2(9Z,12Z)) => DG(18:1(11Z)/18:2(9Z,12Z)/0:0) + O-Phosphoethanolamine; catalysed by non-specific phospholipase C4 (NPC4)
14. CDP-Ethanolamine + DG(18:1(11Z)/18:2(9Z,12Z)/0:0) => Cytidine monophosphate + PE(18:1(11Z)/18:2(9Z,12Z)); catalysed by choline/ethanolaminephosphotransferase 1 (AAPT1)

Linked pathways:
Phosphatidylcholine Biosynthesis via O-Phosphoethanolamine; Glycolysis via Dihydroxyacetone phosphate

Proteins:
choline/ethanolamine kinase (CK1, Q9M9H6); serine decarboxylase (EMB1075, Q9MA74); phospholipase D alpha (PLDALPHA1, Q38882); phosphatidylserine decarboxylase proenzyme 3 (PSD3, A4GNA8); non-specific phospholipase C4 (NPC4, Q9SRQ7); choline/ethanolaminephosphotransferase 1 (AAPT1, O82567); ethanolamine-phosphate cytidylyltransferase (PECT1, Q9ZVI9); CDP-diacylglycerol--serine O-phosphatidyltransferase (PSS1, F4HXY7); 1-acyl-sn-glycerol-3-phosphate acyltransferase 2 (LPAT2, Q8LG50); phosphatidate cytidylyltransferase 1 (CDS1, O04928); glycerol-3-phosphate dehydrogenase [NAD(+)] (GPDHC1, O22216); glycerol-3-phosphate acyltransferase 1 (GPAT1, Q9SHJ5)

Metabolites:
Adenosine diphosphate; Adenosine triphosphate; CDP-DG(18:1(11Z)/18:2(9Z,12Z)); CDP-Ethanolamine; Carbon dioxide; Coenzyme A; Cytidine monophosphate; Cytidine triphosphate; DG(18:1(11Z)/18:2(9Z,12Z)/0:0); Dihydroxyacetone phosphate; Ethanolamine; Glycerol 3-phosphate; Hydrogen Ion; L-Serine; LPA(18:1(11Z)/0:0); Linoleoyl-CoA; NAD; NADH; O-Phosphoethanolamine; PA(18:1(11Z)/18:2(9Z,12Z)); PE(18:1(11Z)/18:2(9Z,12Z)); PS(18:1(11Z)/18:2(9Z,12Z)); Pyrophosphate; Water; cis-Vaccenoyl-CoA

References:
PMID 21554450, PMID 15772283, PMID 22791820, PMID 23995083, PMID 15147879, PMID 11130712, PMID 27862469, PMID 14593172